mevalonate pathway IV (archaea) in Streptococcus danieliae
Subsystem of Streptococcus_danieliae_DSM22233.comb (thh32/MiMiC2), a genome-scale metabolic model of Streptococcus danieliae. It holds 5 reactions and 3 genes.
The model file names no subsystems; reactions are grouped by the subsystem or pathway that their identifiers have in BiGG, VMH, KEGG or MetaCyc, so a group may be only a fragment of its pathway.

reaction | equation | compartment | EC | gene rule | PMID
Acetyl-CoA:acetyl-CoA C-acetyltransferase | 2 Acetyl-CoA ⇌ CoA + Acetoacetyl-CoA | cytosol | 2.3.1.16, 2.3.1.9 | NODE_26_length_3378_cov_1.158134_1367_396 | -
Isopentenyl-diphosphate delta3-delta2-isomerase | Isopentenyldiphosphate ⇌ DMAPP | cytosol | 5.3.3.2 | NODE_128_length_1959_cov_1.544633_1538_555 | -
butanoyl-CoA:acetyl-CoA C-butanoyltransferase | Acetyl-CoA + Butyryl-CoA ⇌ CoA + 3-Oxohexanoyl-CoA | cytosol | 2.3.1.16, 2.3.1.9 | NODE_26_length_3378_cov_1.158134_1367_396 | -
(R)-Mevalonate:NADP+ oxidoreductase (CoA acylating) | 2 H+ + 2 NADPH + HMG-CoA → 2 NADP + CoA + Mevalonic acid | cytosol | 1.1.1.34 | NODE_131_length_1948_cov_1.385355_696_1856 | -
Isopentenyl phosphate isomerase | Isopentenyl phosphate ⇌ DMAP | cytosol | 5.3.3.2 | NODE_128_length_1959_cov_1.544633_1538_555 | -

Genes: NODE_26_length_3378_cov_1.158134_1367_396, NODE_128_length_1959_cov_1.544633_1538_555, NODE_131_length_1948_cov_1.385355_696_1856